Path2Models BMID000000141619: Reactions with no subsystem (part 2 of 9)
Organism: Amycolicicoccus subflavus (strain DSM 45089 / DQS3-9A1)
1089 reactions and 746 genes.

- H2O + a trans-2-enoyl-CoA ⇌ a (3R)-3-hydroxyacyl-CoA in the intracellular. MNXR22911_i (EC 4.2.1.119), encoded by MetaCyc_GH9R_448_MONOMER or MetaCyc_GH9R_455_MONOMER or MetaCyc_GH9R_738_MONOMER or MetaCyc_GH9R_794_MONOMER or MetaCyc_GH9R_881_MONOMER or MetaCyc_GH9R_960_MONOMER or MetaCyc_GH9R_975_MONOMER or MetaCyc_GH9R_1007_MONOMER or MetaCyc_GH9R_2162_MONOMER or MetaCyc_GH9R_2231_MONOMER or MetaCyc_GH9R_2233_MONOMER or MetaCyc_GH9R_2408_MONOMER or MetaCyc_GH9R_2522_MONOMER or MetaCyc_GH9R_2635_MONOMER or MetaCyc_GH9R_2649_MONOMER or MetaCyc_GH9R_2680_MONOMER or MetaCyc_GH9R_2988_MONOMER or MetaCyc_GH9R_3006_MONOMER or MetaCyc_GH9R_3109_MONOMER or MetaCyc_GH9R_3264_MONOMER or MetaCyc_GH9R_3327_MONOMER or MetaCyc_GH9R_3354_MONOMER or MetaCyc_GH9R_3464_MONOMER or MetaCyc_GH9R_3465_MONOMER or MetaCyc_GH9R_3894_MONOMER or MetaCyc_GH9R_4041_MONOMER or MetaCyc_GH9R_4108_MONOMER or MetaCyc_GH9R_4359_MONOMER or MetaCyc_GH9R_4494_MONOMER.
- a (3R)-3-hydroxyacyl-CoA ⇌ a (3S)-3-hydroxyacyl-CoA in the intracellular. MNXR20609_i (EC 5.1.2.3), encoded by MetaCyc_GH9R_4351_MONOMER.
- H2O + a trans-2-enoyl-CoA ⇌ a (3S)-3-hydroxyacyl-CoA in the intracellular. MNXR20333_i (EC 4.2.1.17, 4.2.1.74), encoded by MetaCyc_GH9R_448_MONOMER or MetaCyc_GH9R_455_MONOMER or MetaCyc_GH9R_738_MONOMER or MetaCyc_GH9R_794_MONOMER or MetaCyc_GH9R_881_MONOMER or MetaCyc_GH9R_960_MONOMER or MetaCyc_GH9R_975_MONOMER or MetaCyc_GH9R_1007_MONOMER or MetaCyc_GH9R_2162_MONOMER or MetaCyc_GH9R_2231_MONOMER or MetaCyc_GH9R_2233_MONOMER or MetaCyc_GH9R_2408_MONOMER or MetaCyc_GH9R_2522_MONOMER or MetaCyc_GH9R_2635_MONOMER or MetaCyc_GH9R_2649_MONOMER or MetaCyc_GH9R_2680_MONOMER or MetaCyc_GH9R_2988_MONOMER or MetaCyc_GH9R_3006_MONOMER or MetaCyc_GH9R_3109_MONOMER or MetaCyc_GH9R_3264_MONOMER or MetaCyc_GH9R_3327_MONOMER or MetaCyc_GH9R_3354_MONOMER or MetaCyc_GH9R_3464_MONOMER or MetaCyc_GH9R_3465_MONOMER or MetaCyc_GH9R_3894_MONOMER or MetaCyc_GH9R_4041_MONOMER or MetaCyc_GH9R_4108_MONOMER or MetaCyc_GH9R_4359_MONOMER or MetaCyc_GH9R_4494_MONOMER.
- H(+) + NADH(2-) + 3-oxo-fatty acyl-CoA(4-) ⇌ a (3S)-3-hydroxyacyl-CoA + NAD(+) in the intracellular. MNXR61444_i (EC 1.1.1.211, 1.1.1.35), encoded by MetaCyc_GH9R_58_MONOMER or MetaCyc_GH9R_1761_MONOMER or MetaCyc_GH9R_4351_MONOMER or MetaCyc_GH9R_619_MONOMER.
- H(+) + NADH(2-) + 5-chloro-5-deoxy-D-ribono-γ-lactone ⇌ 5-chloro-5-deoxy-D-ribose + NAD(+) in the intracellular. MNXR21665_i, encoded by MetaCyc_GH9R_166_MONOMER.
- 5-chloro-5-deoxy-D-ribose + phosphate ⇌ 5-chloro-5-deoxyribose 1-phosphate + H2O in the intracellular. MNXR21668_i (EC 3.1.3.-), no gene assigned.
- 5'-chloro-5'-deoxyadenosine + phosphate ⇌ 5-chloro-5-deoxyribose 1-phosphate + adenine in the intracellular. MNXR21667_i (EC 2.4.2.1), no gene assigned.
- H2O + adenosine ⇌ adenine + aldehydo-D-ribose in the intracellular. MNXR20082_i (EC 3.2.2.7), no gene assigned.
- H(+) + ribose-1-arsenate + dihydrolipoate ⇌ lipoate + aldehydo-D-ribose + arsenite(1-) in the intracellular. MNXR22786_i, encoded by MetaCyc_GH9R_2030_MONOMER or MetaCyc_GH9R_3547_MONOMER.
- H(+) + ADP + D-ribose 5-phosphate ⇌ aldehydo-D-ribose + ATP in the intracellular. MNXR62118_i (EC 2.7.1.15), encoded by MetaCyc_GH9R_1156_MONOMER.
- H2O + cytidine ⇌ aldehydo-D-ribose + cytosine in the intracellular. MNXR5507_i (EC 3.2.2.-), no gene assigned.
- beta-D-ribose ⇌ aldehydo-D-ribose in the intracellular. MNXR24255_i, no gene assigned.
- H2O + xanthosine ⇌ aldehydo-D-ribose + 9H-xanthine in the intracellular. MNXR24171_i (EC 3.2.2.1), encoded by MetaCyc_GH9R_4670_MONOMER or MetaCyc_GH9R_1971_MONOMER or MetaCyc_GH9R_3358_MONOMER.
- H2O + purine ribonucleoside ⇌ aldehydo-D-ribose + purine nucleobase in the intracellular. MNXR37246_i (EC 3.2.2.1), encoded by MetaCyc_GH9R_4670_MONOMER or MetaCyc_GH9R_1971_MONOMER or MetaCyc_GH9R_3358_MONOMER.
- H2O + guanosine ⇌ aldehydo-D-ribose + guanine in the intracellular. MNXR24172_i (EC 3.2.2.1), no gene assigned.
- H2O + inosine ⇌ aldehydo-D-ribose + hypoxanthine in the intracellular. MNXR20463_i (EC 3.2.2.2), no gene assigned.
- H2O + uridine ⇌ uracil + aldehydo-D-ribose in the intracellular. MNXR6175_i (EC 3.2.2.3), encoded by MetaCyc_GH9R_1971_MONOMER.
- uracil + an AP(apurinic or apyrimidinic) site created by glycosylic bond cleavage ⇌ a DNA with uracil in the intracellular. MNXR24137_i (EC 3.2.2.27), encoded by MetaCyc_GH9R_2971_MONOMER or MetaCyc_GH9R_3197_MONOMER.
- 2 H(+) + NADH(2-) + urate ⇌ 9H-xanthine + H2O + NAD(+) in the intracellular. MNXR26379_i (EC 1.17.1.4), encoded by MetaCyc_GH9R_4403_MONOMER.
- H2O + fatty aldehyde + NAD(+) ⇌ 2 H(+) + NADH(2-) + a straight chain 2,3,4-saturated fatty acid in the intracellular. MNXR64148_i (EC 1.2.1.-), no gene assigned.
- diphosphate(3-) + AMP + a straight chain 2,3,4-saturated fatty acyl CoA ⇌ CoA + ATP + a straight chain 2,3,4-saturated fatty acid in the intracellular. MNXR64149_i (EC 6.2.1.-), encoded by MetaCyc_GH9R_110_MONOMER or MetaCyc_GH9R_385_MONOMER or MetaCyc_GH9R_639_MONOMER or MetaCyc_GH9R_786_MONOMER or MetaCyc_GH9R_823_MONOMER or MetaCyc_GH9R_1008_MONOMER or MetaCyc_GH9R_1057_MONOMER or MetaCyc_GH9R_1197_MONOMER or MetaCyc_GH9R_1317_MONOMER or MetaCyc_GH9R_1540_MONOMER or MetaCyc_GH9R_2260_MONOMER or MetaCyc_GH9R_2414_MONOMER or MetaCyc_GH9R_2894_MONOMER or MetaCyc_GH9R_3397_MONOMER or MetaCyc_GH9R_3525_MONOMER or MetaCyc_GH9R_3931_MONOMER or MetaCyc_GH9R_3972_MONOMER or MetaCyc_GH9R_4387_MONOMER or MetaCyc_GH9R_4535_MONOMER.
- H2O + NAD(+) + a primary alcohol ⇌ H(+) + NADH(2-) + alkyl hydroperoxide in the intracellular. MNXR62107_i (EC 1.8.1.-), encoded by MetaCyc_GH9R_3530_MONOMER.
- A + alkyl hydroperoxide ⇌ 2 a primary alcohol in the intracellular. MNXR57437_i (EC 1.11.2.3), encoded by MetaCyc_GH9R_4045_MONOMER.
- a primary alcohol + phosphate ⇌ phosphate monoester (0) + H2O in the intracellular. phosphate-monoester phosphohydrolase (EC 3.1.3.1, 3.1.3.2), encoded by MetaCyc_GH9R_1871_MONOMER.
- thioredoxin + alkyl hydroperoxide ⇌ thioredoxin disulfide + H2O + a primary alcohol in the intracellular. MNXR63926_i (EC 1.11.1.15), encoded by MetaCyc_GH9R_3971_MONOMER.
- H2O + glycerol 1-phosphodiester ⇌ H(+) + sn-glycerol 3-phosphate(2-) + a primary alcohol in the intracellular. Glycerophosphodiester glycerophosphohydrolase (EC 3.1.4.46), encoded by MetaCyc_GH9R_79_MONOMER or MetaCyc_GH9R_3029_MONOMER.
- a primary alcohol + an oxidized azurin ⇌ aldehyde + a reduced azurin in the intracellular. alcohol:azurin oxidoreductase (EC 1.1.9.1), encoded by MetaCyc_GH9R_13_MONOMER or MetaCyc_GH9R_2147_MONOMER or MetaCyc_GH9R_2186_MONOMER or MetaCyc_GH9R_2205_MONOMER or MetaCyc_GH9R_3364_MONOMER or MetaCyc_GH9R_4347_MONOMER or MetaCyc_GH9R_4364_MONOMER or MetaCyc_GH9R_4510_MONOMER.
- 2 an oxidized cytochrome cL + a primary alcohol ⇌ 2 a reduced cytochrome cL + aldehyde in the intracellular. MNXR37386_i (EC 1.1.2.7), encoded by MetaCyc_GH9R_13_MONOMER or MetaCyc_GH9R_2147_MONOMER or MetaCyc_GH9R_2186_MONOMER or MetaCyc_GH9R_2205_MONOMER or MetaCyc_GH9R_3364_MONOMER or MetaCyc_GH9R_4347_MONOMER or MetaCyc_GH9R_4364_MONOMER or MetaCyc_GH9R_4510_MONOMER.
- a primary alcohol + 2 an oxidized cytochrome c550 ⇌ aldehyde + 2 a reduced cytochrome c550 in the intracellular. MNXR37387_i (EC 1.1.2.8), encoded by MetaCyc_GH9R_13_MONOMER or MetaCyc_GH9R_2147_MONOMER or MetaCyc_GH9R_2186_MONOMER or MetaCyc_GH9R_2205_MONOMER or MetaCyc_GH9R_3364_MONOMER or MetaCyc_GH9R_4347_MONOMER or MetaCyc_GH9R_4364_MONOMER or MetaCyc_GH9R_4510_MONOMER.
- H(+) + aldehyde + NADPH ⇌ NADP(+) + a primary alcohol in the intracellular. primary_alcohol:NADP+ oxidoreductase (EC 1.1.1.2, 1.1.1.71), encoded by MetaCyc_GH9R_13_MONOMER or MetaCyc_GH9R_2147_MONOMER or MetaCyc_GH9R_2186_MONOMER or MetaCyc_GH9R_2205_MONOMER or MetaCyc_GH9R_3364_MONOMER or MetaCyc_GH9R_3690_MONOMER or MetaCyc_GH9R_4347_MONOMER or MetaCyc_GH9R_4364_MONOMER or MetaCyc_GH9R_4510_MONOMER.
- H2O + an oxidized flavoprotein + a primary alcohol ⇌ a reduced flavoprotein + A + dioxygen in the intracellular. alkane,reduced-flavoprotein:oxygen oxidoreductase (RH-hydroxylating) (EC 1.14.14.1), encoded by MetaCyc_GH9R_982_MONOMER or MetaCyc_GH9R_999_MONOMER or MetaCyc_GH9R_2423_MONOMER or MetaCyc_GH9R_2896_MONOMER or MetaCyc_GH9R_2954_MONOMER or MetaCyc_GH9R_2966_MONOMER or MetaCyc_GH9R_3027_MONOMER or MetaCyc_GH9R_4326_MONOMER or MetaCyc_GH9R_4336_MONOMER.
- dioxygen + OPC6-CoA ⇌ hydrogen peroxide + OPC6-trans-2-enoyl-CoA in the intracellular. MNXR20998_i (EC 1.3.3.6), encoded by MetaCyc_GH9R_366_MONOMER.
- H(+) + urate + H2O + dioxygen ⇌ 5-hydroxyisouric acid + hydrogen peroxide in the intracellular. MNXR26467_i (EC 1.7.3.3), encoded by MetaCyc_GH9R_4237_MONOMER.
- a cis-5-enoyl-CoA + dioxygen ⇌ a trans2,cis-5-dienoyl-CoA + hydrogen peroxide in the intracellular. MNXR22199_i (EC 1.3.3.6), encoded by MetaCyc_GH9R_366_MONOMER.
- hydrogen peroxide + trans-oct-2-enoyl-CoA ⇌ octanoyl-CoA(4-) + dioxygen in the intracellular. MNXR22297_i (EC 1.3.3.6), no gene assigned.
- 5,6,7,8-tetrahydrobiopterin + dioxygen + L-phenylalanine ⇌ 4a-hydroxytetrahydrobiopterin + L-tyrosine zwitterion in the intracellular. L-phenylalanine,tetrahydrobiopterin:oxygen oxidoreductase(4-hydroxylating) (EC 1.14.16.1), no gene assigned.
- 4a-hydroxytetrahydrobiopterin ⇌ H2O + 7,8-dihydrobiopterin in the intracellular. MNXR37718_i (EC 4.2.1.96), encoded by MetaCyc_GH9R_3415_MONOMER.
- 5,6,7,8-tetrahydrobiopterin + NAD(+) ⇌ H(+) + NADH(2-) + 7,8-dihydrobiopterin in the intracellular. MNXR37719_i (EC 1.5.1.-), no gene assigned.
- 2 H2O + L-1-piperideine-6-carboxylate + NAD(+) ⇌ H(+) + NADH(2-) + L-2-aminoadipate in the intracellular. MNXR23091_i (EC 1.2.1.-), encoded by MetaCyc_GH9R_2053_MONOMER.
- NADH(2-) + a trans-hexacos-2-enoyl-[acp] ⇌ a cerotoyl-[acp] + NAD(+) in the intracellular. MNXR20823_i (EC 2.3.1.-), no gene assigned.
- hexacosanoyl-CoA + holo-[acyl-carrier protein] ⇌ a cerotoyl-[acp] + CoA in the intracellular. MNXR64068_i (EC 2.3.1.-), no gene assigned.
- DNA + NAD(+) + (deoxynucleotides)(m) ⇌ AMP + beta-nicotinamide D-ribonucleotide + (deoxynucleotides)(m) in the intracellular. MNXR61938_i (EC 6.5.1.2), encoded by MetaCyc_GH9R_2780_MONOMER or MetaCyc_GH9R_3246_MONOMER or MetaCyc_GH9R_4216_MONOMER.
- diphosphate(3-) + AMP + deoxyribonucleotide ⇌ deoxyribonucleotide + ATP + (deoxynucleotides)(m) in the intracellular. MNXR61937_i (EC 6.5.1.1), encoded by MetaCyc_GH9R_2780_MONOMER or MetaCyc_GH9R_3246_MONOMER or MetaCyc_GH9R_4216_MONOMER.
- H(+) + NADH(2-) + bicarbonate + propanoyl-CoA ⇌ CoA + H2O + NAD(+) + (S)-methylmalonate semialdehyde in the intracellular. MNXR62331_i (EC 1.2.1.27), no gene assigned.
- (R)-methylmalonate-semialdehyde ⇌ (S)-methylmalonate semialdehyde in the intracellular. RXN-14056, no gene assigned.
- H(+) + NADH(2-) + 3-dehydrocholate ⇌ isocholate + NAD(+) in the intracellular. MNXR21503_i, no gene assigned.
- H(+) + NADH(2-) + 3-dehydrocholate ⇌ cholate + NAD(+) in the intracellular. MNXR21502_i (EC 1.1.1.-), no gene assigned.
- H(+) + 3alpha,7alpha-dihydroxy-12-oxo-5beta-cholanate + NADPH ⇌ cholate + NADP(+) in the intracellular. 3alpha,7alpha,12alpha-trihydroxy-5beta-cholanate:NADP+ 12-oxidoreductase (EC 1.1.1.176), no gene assigned.
- H(+) + NADH(2-) + 3alpha,12alpha-dihydroxy-7-oxo-5beta-cholanate ⇌ cholate + NAD(+) in the intracellular. 3alpha,7alpha,12alpha-Trihydroxy-5beta-cholanate:NAD+ 7-oxidoreductase (EC 1.1.1.159), encoded by MetaCyc_GH9R_791_MONOMER.
- H(+) + NADH(2-) + 2D-2,3,5/4,6-pentahydroxycyclohexanone ⇌ myo-inositol + NAD(+) in the intracellular. MNXR37199_i (EC 1.1.1.18), encoded by MetaCyc_GH9R_4010_MONOMER.
- H(+) + 2 a reduced [2Fe-2S] ferredoxin + NAD(+) ⇌ NADH(2-) + 2 an oxidized [2Fe-2S] ferredoxin in the intracellular. MNXR20352_i (EC 1.18.1.3), encoded by MetaCyc_GH9R_1024_MONOMER or MetaCyc_GH9R_3978_MONOMER.
- H(+) + a reduced 2[4Fe-4s] ferredoxin + NAD(+) ⇌ NADH(2-) + an oxidized 2[4Fe-4s] ferredoxin in the intracellular. MNXR22092_i (EC 1.18.1.3), encoded by MetaCyc_GH9R_1024_MONOMER or MetaCyc_GH9R_3978_MONOMER.
- H(+) + NADH(2-) + a trans-delta2-cis,cis-delta21,39-C58:3-[acp] ⇌ a cis,cis-delta21,39-C58:2-[acp] + NAD(+) in the intracellular. MNXR64077_i (EC 1.3.1.-), no gene assigned.
- a cis-delta21-39-hydroxy-40-methyl-C59:1-[acp] ⇌ a cis,cis-delta21,39-C58:2-[acp] in the intracellular. MNXR24504_i (EC 2.1.1.-), no gene assigned.
- H(+) + NADH(2-) + a trans-delta2-cis,cis-delta19,37-C56:3-[acp] ⇌ NAD(+) + a cis,cis-delta19-37-C56:2-[acp] in the intracellular. MNXR64064_i (EC 1.3.1.-), no gene assigned.
- a cis-delta19-37-hydroxy-38-methyl-C57:1-[acp] ⇌ a cis,cis-delta19-37-C56:2-[acp] in the intracellular. MNXR24468_i (EC 2.1.1.-), no gene assigned.
- a malonyl-[acp] + a cis,cis-delta19-37-C56:2-[acp] ⇌ a cis,cis-delta21,39-3-oxo-C58:2-[acp] + CO(2) + holo-[acyl-carrier protein] in the intracellular. MNXR64071_i (EC 2.3.1.179), no gene assigned.
- H(+) + a cis,cis-delta21,39-3-oxo-C58:2-[acp] + NADPH ⇌ a cis,cis-delta21,39-3-hydroxyC58:2-[acp] + NADP(+) in the intracellular. MNXR64074_i (EC 1.1.1.100), encoded by MetaCyc_GH9R_793_MONOMER or MetaCyc_GH9R_963_MONOMER or MetaCyc_GH9R_1032_MONOMER or MetaCyc_GH9R_1751_MONOMER or MetaCyc_GH9R_1942_MONOMER or MetaCyc_GH9R_1953_MONOMER or MetaCyc_GH9R_4151_MONOMER.
- a cis,cis-delta21,39-3-hydroxyC58:2-[acp] ⇌ a trans-delta2-cis,cis-delta21,39-C58:3-[acp] + H2O in the intracellular. MNXR24560_i, no gene assigned.
- H(+) + a cis,cis-delta17,29-3-oxo-C48:2-[acp] + NADPH ⇌ a cis,cis-delta17,29-3-hydroxyC48:2-[acp] + NADP(+) in the intracellular. MNXR64079_i (EC 1.1.1.100), encoded by MetaCyc_GH9R_793_MONOMER or MetaCyc_GH9R_963_MONOMER or MetaCyc_GH9R_1032_MONOMER or MetaCyc_GH9R_1751_MONOMER or MetaCyc_GH9R_1942_MONOMER or MetaCyc_GH9R_1953_MONOMER or MetaCyc_GH9R_4151_MONOMER.
- a cis,cis-delta17,29-3-hydroxyC48:2-[acp] ⇌ a trans-delta2-cis,cis-delta17,29-C48:3-[acp] + H2O in the intracellular. MNXR24568_i, no gene assigned.
- H(+) + NADH(2-) + a trans-delta2-cis,cis-delta17,29-C48:3-[acp] ⇌ a cis,cis-delta17,29-C48:2-[acp] + NAD(+) in the intracellular. MNXR64083_i (EC 1.3.1.-), no gene assigned.
- a cis,cis-delta17,29-C48:2-[acp] + a malonyl-[acp] ⇌ a cis,cis-delta19,31-3-oxo-C50:2-[acp] + CO(2) + holo-[acyl-carrier protein] in the intracellular. MNXR64087_i (EC 2.3.1.179), no gene assigned.
- H(+) + a cis,cis-delta19,31-3-oxo-C50:2-[acp] + NADPH ⇌ a cis,cis-delta19,31-3-hydroxyC50:2-[acp] + NADP(+) in the intracellular. MNXR64091_i (EC 1.1.1.100), encoded by MetaCyc_GH9R_793_MONOMER or MetaCyc_GH9R_963_MONOMER or MetaCyc_GH9R_1032_MONOMER or MetaCyc_GH9R_1751_MONOMER or MetaCyc_GH9R_1942_MONOMER or MetaCyc_GH9R_1953_MONOMER or MetaCyc_GH9R_4151_MONOMER.
- a cis,cis-delta19,31-3-hydroxyC50:2-[acp] ⇌ a trans-delta2-cis,cis-delta19,31-C50:3-[acp] + H2O in the intracellular. MNXR24411_i, no gene assigned.
- H(+) + NADH(2-) + a trans-delta2-cis,cis-delta19,31-C50:3-[acp] ⇌ a cis,cis-delta19,31-C50:2-[acp] + NAD(+) in the intracellular. MNXR64013_i (EC 1.3.1.-), no gene assigned.
- a C52-α-meroacyl-[acp] ⇌ a cis,cis-delta19,31-C50:2-[acp] in the intracellular. MNXR24530_i (EC 2.1.1.-), no gene assigned.
- H(+) + NADH(2-) + a trans-delta2-cis,cis-delta17,35-C54:3-[acp] ⇌ a cis,cis-delta17,35-C54:2-[acp] + NAD(+) in the intracellular. MNXR64041_i (EC 1.3.1.-), no gene assigned.
- a cis,cis-delta17,35-C54:2-[acp] + a malonyl-[acp] ⇌ a cis,cis-delta19,37-3-oxo-C56:2-[acp] + CO(2) + holo-[acyl-carrier protein] in the intracellular. MNXR64055_i (EC 2.3.1.179), no gene assigned.
- H(+) + a cis,cis-delta19,37-3-oxo-C56:2-[acp] + NADPH ⇌ a cis,cis-delta19,37-3-hydroxy-C56:2-[acp] + NADP(+) in the intracellular. MNXR64059_i (EC 1.1.1.100), encoded by MetaCyc_GH9R_793_MONOMER or MetaCyc_GH9R_963_MONOMER or MetaCyc_GH9R_1032_MONOMER or MetaCyc_GH9R_1751_MONOMER or MetaCyc_GH9R_1942_MONOMER or MetaCyc_GH9R_1953_MONOMER or MetaCyc_GH9R_4151_MONOMER.
- a cis,cis-delta19,37-3-hydroxy-C56:2-[acp] ⇌ a trans-delta2-cis,cis-delta19,37-C56:3-[acp] + H2O in the intracellular. MNXR24528_i, no gene assigned.
- H(+) + a cis-delta9-3-oxo-C28:1-[acp] + NADPH ⇌ a cis-delta9-3-hydroxyC28:1-[acp] + NADP(+) in the intracellular. MNXR64035_i (EC 1.1.1.100), encoded by MetaCyc_GH9R_793_MONOMER or MetaCyc_GH9R_963_MONOMER or MetaCyc_GH9R_1032_MONOMER or MetaCyc_GH9R_1751_MONOMER or MetaCyc_GH9R_1942_MONOMER or MetaCyc_GH9R_1953_MONOMER or MetaCyc_GH9R_4151_MONOMER.
- a cis-delta9-3-hydroxyC28:1-[acp] ⇌ a trans-delta2-cis-delta9-C28:2-[acp] + H2O in the intracellular. MNXR24473_i, no gene assigned.
- H(+) + NADH(2-) + a trans-delta2-cis-delta9-C28:2-[acp] ⇌ a cis-delta9-C28:1-[acp] + NAD(+) in the intracellular. MNXR64042_i (EC 1.3.1.-), no gene assigned.
- a cis-delta11-3-oxo-C30:1-[acp] + CO(2) + holo-[acyl-carrier protein] ⇌ a cis-delta9-C28:1-[acp] + a malonyl-[acp] in the intracellular. MNXR64020_i (EC 2.3.1.41), no gene assigned.
- a 3-oxo-cis-Δ7-tetradecenoyl-[acp] + CO(2) + holo-[acyl-carrier protein] ⇌ a cis-Δ5-dodecenoyl-[acp] + a malonyl-[acp] in the intracellular. MNXR37315_i (EC 2.3.1.41), no gene assigned.
- H(+) + a trans-Δ3-cis-Δ5-dodecenoyl-[acp] + NADPH ⇌ a cis-Δ5-dodecenoyl-[acp] + NADP(+) in the intracellular. MNXR24132_i (EC 1.3.1.10), encoded by MetaCyc_GH9R_1954_MONOMER.
- H(+) + a cis-delta11-3-oxo-C30:1-[acp] + NADPH ⇌ a cis-delta11-3-hydroxyC30:1-[acp] + NADP(+) in the intracellular. MNXR64021_i (EC 1.1.1.100), encoded by MetaCyc_GH9R_793_MONOMER or MetaCyc_GH9R_963_MONOMER or MetaCyc_GH9R_1032_MONOMER or MetaCyc_GH9R_1751_MONOMER or MetaCyc_GH9R_1942_MONOMER or MetaCyc_GH9R_1953_MONOMER or MetaCyc_GH9R_4151_MONOMER.
- a cis-delta11-3-hydroxyC30:1-[acp] ⇌ a trans-delta2-cis-delta11-C30:2-[acp] + H2O in the intracellular. MNXR24455_i, no gene assigned.
- H(+) + NADH(2-) + a trans-delta2-cis-delta11-C30:2-[acp] ⇌ a cis-delta11-C30:1-[acp] + NAD(+) in the intracellular. MNXR64032_i (EC 1.3.1.-), no gene assigned.
- a cis-delta11-C30:1-[acp] + a malonyl-[acp] ⇌ a cis-delta13-3-oxo-C32:1-[acp] + CO(2) + holo-[acyl-carrier protein] in the intracellular. MNXR64034_i (EC 2.3.1.41), no gene assigned.
- H(+) + a cis-delta13-3-oxo-C32:1-[acp] + NADPH ⇌ a cis-delta13-3-hydroxyC32:1-[acp] + NADP(+) in the intracellular. MNXR64039_i (EC 1.1.1.100), encoded by MetaCyc_GH9R_793_MONOMER or MetaCyc_GH9R_963_MONOMER or MetaCyc_GH9R_1032_MONOMER or MetaCyc_GH9R_1751_MONOMER or MetaCyc_GH9R_1942_MONOMER or MetaCyc_GH9R_1953_MONOMER or MetaCyc_GH9R_4151_MONOMER.
- a cis-delta13-3-hydroxyC32:1-[acp] ⇌ a trans-delta2-cis-delta13-C32:2-[acp] + H2O in the intracellular. MNXR24476_i, no gene assigned.
- H(+) + NADH(2-) + a trans-delta2-cis-delta13-C32:2-[acp] ⇌ a cis-delta13-C32:1-[acp] + NAD(+) in the intracellular. MNXR64044_i (EC 1.3.1.-), no gene assigned.
- a cis-delta13-C32:1-[acp] + a malonyl-[acp] ⇌ a cis-delta15-3-oxo-C34:1-[acp] + CO(2) + holo-[acyl-carrier protein] in the intracellular. MNXR64047_i (EC 2.3.1.41), no gene assigned.
- H(+) + a cis-delta15-3-oxo-C34:1-[acp] + NADPH ⇌ a cis-delta15-3-hydroxyC34:1-[acp] + NADP(+) in the intracellular. MNXR64051_i (EC 1.1.1.100), encoded by MetaCyc_GH9R_793_MONOMER or MetaCyc_GH9R_963_MONOMER or MetaCyc_GH9R_1032_MONOMER or MetaCyc_GH9R_1751_MONOMER or MetaCyc_GH9R_1942_MONOMER or MetaCyc_GH9R_1953_MONOMER or MetaCyc_GH9R_4151_MONOMER.
- H2O + a trans-delta2-cis-delta15-C34:2-[acp] ⇌ a cis-delta15-3-hydroxyC34:1-[acp] in the intracellular. MNXR24513_i, no gene assigned.
- H(+) + NADPH + a 3-oxo-palmitoyl-[acp] ⇌ an (R)-3-hydroxypalmitoyl-[acp] + NADP(+) in the intracellular. MNXR23882_i (EC 1.1.1.100), encoded by MetaCyc_GH9R_793_MONOMER or MetaCyc_GH9R_950_MONOMER or MetaCyc_GH9R_963_MONOMER or MetaCyc_GH9R_1032_MONOMER or MetaCyc_GH9R_1751_MONOMER or MetaCyc_GH9R_1942_MONOMER or MetaCyc_GH9R_1953_MONOMER or MetaCyc_GH9R_3657_MONOMER or MetaCyc_GH9R_4151_MONOMER.
- H2O + a trans hexadecenoyl-[acp] ⇌ an (R)-3-hydroxypalmitoyl-[acp] in the intracellular. MNXR20008_i (EC 4.2.1.59), encoded by MetaCyc_GH9R_950_MONOMER or MetaCyc_GH9R_3657_MONOMER.
- H(+) + a cis-delta21-3-oxo-C40:1-[acp] + NADPH ⇌ a cis-delta21-3-hydroxyC40:1-[acp] + NADP(+) in the intracellular. MNXR64043_i (EC 1.1.1.100), encoded by MetaCyc_GH9R_793_MONOMER or MetaCyc_GH9R_963_MONOMER or MetaCyc_GH9R_1032_MONOMER or MetaCyc_GH9R_1751_MONOMER or MetaCyc_GH9R_1942_MONOMER or MetaCyc_GH9R_1953_MONOMER or MetaCyc_GH9R_4151_MONOMER.
- a cis-delta21-3-hydroxyC40:1-[acp] ⇌ a trans-delta2-cis-delta21-C40:2-[acp] + H2O in the intracellular. MNXR24502_i, no gene assigned.
- a cis,cis-delta3,21-C40:2-[acp] ⇌ a trans-delta2-cis-delta21-C40:2-[acp] in the intracellular. MNXR24546_i, no gene assigned.
- H(+) + a cis-delta19-3-oxo-C38:1-[acp] + NADPH ⇌ a cis-delta19-3-hydroxyC38:1-[acp] + NADP(+) in the intracellular. MNXR64012_i (EC 1.1.1.100), encoded by MetaCyc_GH9R_793_MONOMER or MetaCyc_GH9R_963_MONOMER or MetaCyc_GH9R_1032_MONOMER or MetaCyc_GH9R_1751_MONOMER or MetaCyc_GH9R_1942_MONOMER or MetaCyc_GH9R_1953_MONOMER or MetaCyc_GH9R_4151_MONOMER.
- a cis-delta19-3-hydroxyC38:1-[acp] ⇌ a trans-delta2-cis-delta19-C38:2-[acp] + H2O in the intracellular. MNXR24417_i, no gene assigned.
- H(+) + NADH(2-) + a trans-delta2-cis-delta19-C38:2-[acp] ⇌ a cis-delta19-C38:1-[acp] + NAD(+) in the intracellular. MNXR64015_i (EC 1.3.1.-), no gene assigned.
- a cis-delta19-C38:1-[acp] + a malonyl-[acp] ⇌ a cis-delta21-3-oxo-C40:1-[acp] + CO(2) + holo-[acyl-carrier protein] in the intracellular. MNXR64018_i (EC 2.3.1.41), no gene assigned.
- H2O + a palmitoleoyl-[acp] ⇌ H(+) + holo-[acyl-carrier protein] + palmitoleate in the intracellular. MNXR37888_i (EC 3.1.2.14), no gene assigned.
- sn-glycerol 3-phosphate(2-) + acyl-[acyl-carrier protein] ⇌ 1-acyl-sn-glycerol 3-phosphate + holo-[acyl-carrier protein] in the intracellular. acyl-ACP:sn-glycerol-3-phosphate 1-O-acyltransferase (EC 2.3.1.15), encoded by MetaCyc_GH9R_4103_MONOMER.
- a 1,2-diacylglycerol-3-phosphate + holo-[acyl-carrier protein] ⇌ 1-acyl-sn-glycerol 3-phosphate + acyl-[acyl-carrier protein] in the intracellular. acyl-ACP:1-acyl-sn-glycerol-3-phosphate 2-O-acyltransferase (EC 2.3.1.51), encoded by MetaCyc_GH9R_97_MONOMER.
- a 1,2-diacylglycerol-3-phosphate + holo-[acyl-carrier protein] ⇌ 1-acyl-sn-glycerol 3-phosphate + a 2,3,4-saturated fatty acyl-[acp] in the intracellular. MNXR63931_i (EC 2.3.1.51), no gene assigned.
- H(+) + a trans-2-enoyl-[acyl-carrier protein] + NADPH ⇌ NADP(+) + a 2,3,4-saturated fatty acyl-[acp] in the intracellular. MNXR20331_i (EC 1.3.1.10), encoded by MetaCyc_GH9R_950_MONOMER or MetaCyc_GH9R_3657_MONOMER.
- CO(2) + a 3-oxoacyl-[acp] + holo-[acyl-carrier protein] ⇌ a 2,3,4-saturated fatty acyl-[acp] + a malonyl-[acp] in the intracellular. MNXR36837_i (EC 2.3.1.41), encoded by MetaCyc_GH9R_950_MONOMER or MetaCyc_GH9R_1247_MONOMER or MetaCyc_GH9R_2937_MONOMER or MetaCyc_GH9R_2940_MONOMER or MetaCyc_GH9R_3657_MONOMER.
- H(+) + NADH(2-) + a trans-2-enoyl-[acyl-carrier protein] ⇌ a 2,3,4-saturated fatty acyl-[acp] + NAD(+) in the intracellular. MNXR20330_i (EC 1.3.1.9), no gene assigned.
- NAD(+) ⇌ cyclic ADP-ribose: C15H20N5O13P2 + nicotinamide in the intracellular. RXN-13872, no gene assigned.
- cyclic ADP-ribose: C15H20N5O13P2 + H2O ⇌ ADP-D-ribose + H(+) in the intracellular. RXN-13873, no gene assigned.
- H(+) + NADH(2-) + a trans-delta2-cis,cis-delta15,33-C52:3-[acp] ⇌ a cis,cis-delta15,33-C52:2-[acp] + NAD(+) in the intracellular. MNXR64019_i (EC 1.3.1.-), no gene assigned.
- a cis,cis-delta15,33-C52:2-[acp] + a malonyl-[acp] ⇌ a cis,cis-delta17,35-3-oxo-C54:2-[acp] + CO(2) + holo-[acyl-carrier protein] in the intracellular. MNXR64090_i (EC 2.3.1.179), no gene assigned.
- H(+) + a cis,cis-delta17,35-3-oxo-C54:2-[acp] + NADPH ⇌ a cis,cis-delta17,35-3-hydroxyC54:2-[acp] + NADP(+) in the intracellular. MNXR64025_i (EC 1.1.1.100), encoded by MetaCyc_GH9R_793_MONOMER or MetaCyc_GH9R_963_MONOMER or MetaCyc_GH9R_1032_MONOMER or MetaCyc_GH9R_1751_MONOMER or MetaCyc_GH9R_1942_MONOMER or MetaCyc_GH9R_1953_MONOMER or MetaCyc_GH9R_4151_MONOMER.
- a cis,cis-delta17,35-3-hydroxyC54:2-[acp] ⇌ a trans-delta2-cis,cis-delta17,35-C54:3-[acp] + H2O in the intracellular. MNXR24463_i, no gene assigned.
- H(+) + a cis,cis-delta13,25-3-oxo-C44:2-[acp] + NADPH ⇌ a cis,cis-delta13,25-3-hydroxyC44:2-[acp] + NADP(+) in the intracellular. MNXR64031_i (EC 1.1.1.100), encoded by MetaCyc_GH9R_793_MONOMER or MetaCyc_GH9R_963_MONOMER or MetaCyc_GH9R_1032_MONOMER or MetaCyc_GH9R_1751_MONOMER or MetaCyc_GH9R_1942_MONOMER or MetaCyc_GH9R_1953_MONOMER or MetaCyc_GH9R_4151_MONOMER.
- a cis,cis-delta13,25-3-hydroxyC44:2-[acp] ⇌ a trans-delta2-cis,cis-delta13,25-C44:3-[acp] + H2O in the intracellular. MNXR24484_i, no gene assigned.
- H(+) + NADH(2-) + a trans-delta2-cis,cis-delta13,25-C44:3-[acp] ⇌ a cis,cis-delta13,25-C44:2-[acp] + NAD(+) in the intracellular. MNXR64049_i (EC 1.3.1.-), no gene assigned.
- a cis,cis-delta13,25-C44:2-[acp] + a malonyl-[acp] ⇌ a cis,cis-delta15,27-3-oxo-C46:2-[acp] + CO(2) + holo-[acyl-carrier protein] in the intracellular. MNXR64060_i (EC 2.3.1.179), no gene assigned.
- H(+) + a cis,cis-delta15,27-3-oxo-C46:2-[acp] + NADPH ⇌ a cis,cis-delta15,27-3-hydroxyC46:2-[acp] + NADP(+) in the intracellular. MNXR64065_i (EC 1.1.1.100), encoded by MetaCyc_GH9R_793_MONOMER or MetaCyc_GH9R_963_MONOMER or MetaCyc_GH9R_1032_MONOMER or MetaCyc_GH9R_1751_MONOMER or MetaCyc_GH9R_1942_MONOMER or MetaCyc_GH9R_1953_MONOMER or MetaCyc_GH9R_4151_MONOMER.
- a cis,cis-delta15,27-3-hydroxyC46:2-[acp] ⇌ a trans-delta2-cis,cis-delta15,27-C46:3-[acp] + H2O in the intracellular. MNXR24548_i, no gene assigned.
- H(+) + NADH(2-) + a trans-delta2-cis,cis-delta15,27-C46:3-[acp] ⇌ a cis,cis-delta15,27-C46:2-[acp] + NAD(+) in the intracellular. MNXR64072_i (EC 1.3.1.-), no gene assigned.
- a cis,cis-delta15,27-C46:2-[acp] + a malonyl-[acp] ⇌ a cis,cis-delta17,29-3-oxo-C48:2-[acp] + CO(2) + holo-[acyl-carrier protein] in the intracellular. MNXR64076_i (EC 2.3.1.179), no gene assigned.
- a 3-oxo-cis-Δ9-hexadecenoyl-[acp] + CO(2) + holo-[acyl-carrier protein] ⇌ a cis-Δ7-tetradecenoyl-[acp] + a malonyl-[acp] in the intracellular. MNXR37316_i (EC 2.3.1.41), no gene assigned.
- H(+) + a trans-Δ3-cis-Δ7-tetradecenoyl-[acp] + NADPH ⇌ a cis-Δ7-tetradecenoyl-[acp] + NADP(+) in the intracellular. MNXR20967_i (EC 1.3.1.10), encoded by MetaCyc_GH9R_1954_MONOMER.
- H(+) + a 3-oxo-cis-vaccenoyl-[acp] + NADPH ⇌ a (R)-3-hydroxy-cis-vaccenoyl-[acp] + NADP(+) in the intracellular. MNXR23892_i (EC 1.1.1.100), encoded by MetaCyc_GH9R_793_MONOMER or MetaCyc_GH9R_963_MONOMER or MetaCyc_GH9R_1032_MONOMER or MetaCyc_GH9R_1751_MONOMER or MetaCyc_GH9R_1942_MONOMER or MetaCyc_GH9R_1953_MONOMER or MetaCyc_GH9R_4151_MONOMER.
- a (R)-3-hydroxy-cis-vaccenoyl-[acp] ⇌ a cis-vaccen-2-enoyl-[acp] + H2O in the intracellular. MNXR23893_i (EC 4.2.1.59), no gene assigned.
- H(+) + a cis-vaccen-2-enoyl-[acp] + NADPH ⇌ a cis-vaccenoyl-[acp] + NADP(+) in the intracellular. MNXR23894_i, no gene assigned.
- H(+) + cis-vaccenate + holo-[acyl-carrier protein] ⇌ a cis-vaccenoyl-[acp] + H2O in the intracellular. MNXR37890_i (EC 3.1.2.14), no gene assigned.
- H(+) + a 3-oxo-cis-Δ7-tetradecenoyl-[acp] + NADPH ⇌ a 3R-hydroxy cis Δ7-tetradecenoyl-[acp] + NADP(+) in the intracellular. MNXR20965_i (EC 1.1.1.100), encoded by MetaCyc_GH9R_793_MONOMER or MetaCyc_GH9R_963_MONOMER or MetaCyc_GH9R_1032_MONOMER or MetaCyc_GH9R_1751_MONOMER or MetaCyc_GH9R_1942_MONOMER or MetaCyc_GH9R_1953_MONOMER or MetaCyc_GH9R_4151_MONOMER.
- a 3R-hydroxy cis Δ7-tetradecenoyl-[acp] ⇌ a trans-Δ3-cis-Δ7-tetradecenoyl-[acp] + H2O in the intracellular. MNXR20966_i (EC 4.2.1.59), no gene assigned.
- H(+) + a cis,cis-delta11,29-3-oxo-C48:2-[acp] + NADPH ⇌ a cis,cis-delta11,29-3-hydroxy C48:2-[acp] + NADP(+) in the intracellular. MNXR64085_i (EC 1.1.1.100), encoded by MetaCyc_GH9R_793_MONOMER or MetaCyc_GH9R_963_MONOMER or MetaCyc_GH9R_1032_MONOMER or MetaCyc_GH9R_1751_MONOMER or MetaCyc_GH9R_1942_MONOMER or MetaCyc_GH9R_1953_MONOMER or MetaCyc_GH9R_4151_MONOMER.
- a cis,cis-delta11,29-3-hydroxy C48:2-[acp] ⇌ a trans-delta2-cis,cis-delta11,29-C48:3-[acp] + H2O in the intracellular. MNXR24584_i, no gene assigned.
- H(+) + NADH(2-) + a trans-delta2-cis,cis-delta11,29-C48:3-[acp] ⇌ a cis,cis-delta11,29-C48:2-[acp] + NAD(+) in the intracellular. MNXR64089_i (EC 1.3.1.-), no gene assigned.
- a cis,cis-delta11,29-C48:2-[acp] + a malonyl-[acp] ⇌ a cis,cis-delta13,31-3-oxo-C50:2-[acp] + CO(2) + holo-[acyl-carrier protein] in the intracellular. MNXR64010_i (EC 2.3.1.179), no gene assigned.
- H(+) + a cis,cis-delta13,31-3-oxo-C50:2-[acp] + NADPH ⇌ a cis,cis-delta13,31-3-hydroxy C50:2-[acp] + NADP(+) in the intracellular. MNXR64011_i (EC 1.1.1.100), encoded by MetaCyc_GH9R_793_MONOMER or MetaCyc_GH9R_963_MONOMER or MetaCyc_GH9R_1032_MONOMER or MetaCyc_GH9R_1751_MONOMER or MetaCyc_GH9R_1942_MONOMER or MetaCyc_GH9R_1953_MONOMER or MetaCyc_GH9R_4151_MONOMER.
- a cis,cis-delta13,31-3-hydroxy C50:2-[acp] ⇌ a trans-delta2-cis,cis-delta13,31-C50:3-[acp] + H2O in the intracellular. MNXR24416_i, no gene assigned.
- H(+) + NADH(2-) + a trans-delta2-cis,cis-delta13,31-C50:3-[acp] ⇌ a cis,cis-delta13,31-C50:2-[acp] + NAD(+) in the intracellular. MNXR64014_i (EC 1.3.1.-), no gene assigned.
- a cis,cis-delta13,31-C50:2-[acp] + a malonyl-[acp] ⇌ a cis,cis-delta15,33-3-oxo-C52:2-[acp] + CO(2) + holo-[acyl-carrier protein] in the intracellular. MNXR64016_i (EC 2.3.1.179), no gene assigned.
- H(+) + a cis,cis-delta15,33-3-oxo-C52:2-[acp] + NADPH ⇌ a cis,cis-delta15,33-3-hydroxy C52:2-[acp] + NADP(+) in the intracellular. MNXR64017_i (EC 1.1.1.100), encoded by MetaCyc_GH9R_793_MONOMER or MetaCyc_GH9R_963_MONOMER or MetaCyc_GH9R_1032_MONOMER or MetaCyc_GH9R_1751_MONOMER or MetaCyc_GH9R_1942_MONOMER or MetaCyc_GH9R_1953_MONOMER or MetaCyc_GH9R_4151_MONOMER.
- a cis,cis-delta15,33-3-hydroxy C52:2-[acp] ⇌ a trans-delta2-cis,cis-delta15,33-C52:3-[acp] + H2O in the intracellular. MNXR24427_i, no gene assigned.
- H(+) + a cis,cis-delta7,19-3-oxo-C38:2-[acp] + NADPH ⇌ a cis,cis-delta7,19-3-hydroxyC38:2-[acp] + NADP(+) in the intracellular. MNXR64040_i (EC 1.1.1.100), encoded by MetaCyc_GH9R_793_MONOMER or MetaCyc_GH9R_963_MONOMER or MetaCyc_GH9R_1032_MONOMER or MetaCyc_GH9R_1751_MONOMER or MetaCyc_GH9R_1942_MONOMER or MetaCyc_GH9R_1953_MONOMER or MetaCyc_GH9R_4151_MONOMER.
- a cis,cis-delta7,19-3-hydroxyC38:2-[acp] ⇌ a trans-delta2-cis-cis-delta7-19-C38:3-[acp] + H2O in the intracellular. MNXR24491_i, no gene assigned.
- H(+) + NADH(2-) + a trans-delta2-cis-cis-delta7-19-C38:3-[acp] ⇌ a cis,cis-delta7,19-C38:2-[acp] + NAD(+) in the intracellular. MNXR64050_i (EC 1.3.1.-), no gene assigned.
- a cis,cis-delta7,19-C38:2-[acp] + a malonyl-[acp] ⇌ a cis,cis-delta9,21-3-oxo-C40:2-[acp] + CO(2) + holo-[acyl-carrier protein] in the intracellular. MNXR64023_i (EC 2.3.1.179), no gene assigned.